BOFsensitivity_Yl (jdtibochab/sensitivityAnalysis): Galactose metabolism
Organism: Yarrowia lipolytica CLIB122
6 reactions and 5 genes.

reaction | equation | compartment | EC | gene rule | PMID
galactokinase | ATP + D-Galactose -> H+ + ADP + Alpha-D-Galactose 1-phosphate | cytosol | 2.7.1.6 | YALI0C13090g | -
galactose-1-phosphate uridylyltransferase | H+ + UTP + Alpha-D-Galactose 1-phosphate -> Diphosphate + UDPgalactose | cytosol | 2.7.7.10, 2.7.7.64 | YALI0F23947g | -
UDPglucose 4-epimerase | UDPglucose <-> UDPgalactose | cytosol | 5.1.3.2 | YALI0E26829g | -
UDPglucose--hexose-1-phosphate uridylyltransferase | UDPglucose + Alpha-D-Galactose 1-phosphate <-> UDPgalactose + D-Glucose 1-phosphate | cytosol | 2.7.7.12 | YALI0F23947g | -
UTP-glucose-1-phosphate uridylyltransferase | H+ + UTP + D-Glucose 1-phosphate <-> UDPglucose + Diphosphate | cytosol | 2.7.7.64, 2.7.7.9 | YALI0A02310g | -
sucrose hydrolyzing enxyme | H2O + Sucrose -> D-Glucose + D-Fructose | extracellular space | 2.4.1.10, 2.4.1.4, 2.4.1.9 | YALI0E26719g | -

Genes: YALI0C13090g, YALI0F23947g, YALI0E26719g, YALI0E26829g, YALI0A02310g